1912896.5 (emmamglass/ProbioticsAndWomensHealth): Vitamin B6 metabolism
Organism: Bacteroides ovatus
14 reactions and 10 genes.
The model file names no subsystems; reactions are grouped by the subsystem or pathway that their identifiers have in BiGG, VMH, KEGG or MetaCyc, so a group may be only a fragment of its pathway.
The model names genes by KEGG entries, such as bth:BT_4374. These are probably homologs, not this organism's own genes.

- NAD + 4-(Phosphonooxy)-threonine ⇌ 2-Amino-3-oxo-4-phosphonooxybutyrate + NADH + H+ in the cytosol. NAD-dependent threonine 4-phosphate dehydrogenase (EC 1.1.1.262), encoded by bth:BT_4374.
- H+ + 2-Amino-3-oxo-4-phosphonooxybutyrate → 3-Amino-2-oxopropyl phosphate + CO2 in the cytosol. rxn05116, encoded by bth:BT_4374.
- 1-deoxy-D-xylulose5-phosphate + 3-Amino-2-oxopropyl phosphate → Pyridoxine phosphate + 2 H2O + Phosphate + H+ in the cytosol. pyridoxine 5'-phosphate synthase (EC 2.6.99.2), encoded by tmai:FVE67_08010 or boa:Bovatus_04035.
- O2 + Pyridoxine phosphate → Pyridoxal phosphate + H2O2 in the cytosol. 1.4.3.5 (Plastidal), encoded by boa:Bovatus_01661 or elm:ELI_2115.
- ATP + Pyridoxal ⇌ ADP + Pyridoxal phosphate + H+ in the cytosol. Rxnbwi-11.D (EC 2.7.1.35), encoded by bxy:BXY_35680.
- ATP + Pyridoxol ⇌ ADP + H+ + Pyridoxine phosphate in the cytosol. 2.7.1.35 (Plastidal) (EC 2.7.1.-), encoded by bxy:BXY_35680.
- 4-(Phosphonooxy)-threonine + 2-Oxoglutarate ⇌ 2-Oxo-3-hydroxy-4-phosphobutanoate + L-Glutamate in the cytosol. O-Phospho-4-hydroxy-L-threonine:2-oxoglutarate aminotransferase (EC 2.6.1.52), encoded by boa:Bovatus_00510.
- 4-Phosphoerythronate + NAD ⇌ 2-Oxo-3-hydroxy-4-phosphobutanoate + NADH + H+ in the cytosol. 4-phospho-D-erythronate:NAD+ 2-oxidoreductase (EC 1.1.1.290), encoded by boa:Bovatus_03493.
- Pyridoxol + O2 → Pyridoxal + H2O2 in the cytosol. Pyridoxine:oxygen oxidoreductase (deaminating) (EC 1.1.3.12, 1.4.3.5), encoded by boa:Bovatus_01661 or elm:ELI_2115.
- NADP + Pyridoxol ⇌ NADPH + H+ + Pyridoxal in the cytosol. PYRIDOXINE-4-DEHYDROGENASE-RXN (EC 1.1.1.65), encoded by rle:RL3415.
- PM + H2O + O2 → NH3 + H2O2 + Pyridoxal in the cytosol. Pyridoxamine:oxygen oxidoreductase (deaminating) (EC 1.4.3.5), encoded by boa:Bovatus_01661 or elm:ELI_2115.
- H2O + 4-(Phosphonooxy)-threonine → 4-Hydroxy-L-threonine + Phosphate in the cytosol. O-Phospho-4-hydroxy-L-threonine phospho-lyase (adding water) (EC 4.2.3.1), encoded by boa:Bovatus_02378.
- ATP + PM ⇌ ADP + H+ + Pyridoxamine phosphate in the cytosol. 2.7.1.35 (Plastidal), encoded by bxy:BXY_35680.
- Pyridoxamine phosphate + H2O + O2 → NH3 + Pyridoxal phosphate + H2O2 in the cytosol. 1.4.3.5 (Plastidal), encoded by boa:Bovatus_01661 or elm:ELI_2115.

Genes: bth:BT_4374, tmai:FVE67_08010, boa:Bovatus_04035, boa:Bovatus_00510, boa:Bovatus_01661, elm:ELI_2115, boa:Bovatus_02378, boa:Bovatus_03493, bxy:BXY_35680, rle:RL3415